Pathway: Lysine biosynthesis - Campylobacter jejuni subsp. jejuni S3
KEGG pathway cjs00300
Organism: Campylobacter jejuni subsp. jejuni S3 (Prokaryotes > Bacteria > Campylobacterota > Campylobacter)
The steps and any description are KEGG's general ones. This genome's genes are matched to them by orthology.
Class: Metabolism > Amino acid metabolism

Lysine biosynthesis, succinyl-DAP pathway, aspartate => lysine (module M00016, complete in this genome):
Step 1: L-Aspartate => 4-Phospho-L-aspartate. ATP + L-Aspartate <=> ADP + 4-Phospho-L-aspartate (R00480, EC 2.7.2.4). Catalysed by aspartate kinase: CJS3_0572.
Step 2: 4-Phospho-L-aspartate => L-Aspartate 4-semialdehyde. L-Aspartate 4-semialdehyde + Orthophosphate + NADP+ <=> 4-Phospho-L-aspartate + NADPH + H+ (R02291, EC 1.2.1.11). Catalysed by aspartate-semialdehyde dehydrogenase: asd (CJS3_1072).
Step 3: L-Aspartate 4-semialdehyde => (2S,4S)-4-Hydroxy-2,3,4,5-tetrahydrodipicolinate. L-Aspartate 4-semialdehyde + Pyruvate <=> (2S,4S)-4-Hydroxy-2,3,4,5-tetrahydrodipicolinate + H2O (R10147, EC 4.3.3.7). Catalysed by 4-hydroxy-tetrahydrodipicolinate synthase: dapA (CJS3_0854).
Step 4: (2S,4S)-4-Hydroxy-2,3,4,5-tetrahydrodipicolinate => 2,3,4,5-Tetrahydrodipicolinate. 2,3,4,5-Tetrahydrodipicolinate + NAD+ + H2O <=> (2S,4S)-4-Hydroxy-2,3,4,5-tetrahydrodipicolinate + NADH + H+ (R04198, EC 1.17.1.8). Catalysed by 4-hydroxy-tetrahydrodipicolinate reductase: dapB (CJS3_0193). Alternatively: 2,3,4,5-Tetrahydrodipicolinate + NADP+ + H2O <=> (2S,4S)-4-Hydroxy-2,3,4,5-tetrahydrodipicolinate + NADPH + H+ (R04199, EC 1.17.1.8). Catalysed by 4-hydroxy-tetrahydrodipicolinate reductase: dapB.
Step 5: 2,3,4,5-Tetrahydrodipicolinate => N-Succinyl-2-L-amino-6-oxoheptanedioate. Succinyl-CoA + 2,3,4,5-Tetrahydrodipicolinate + H2O <=> CoA + N-Succinyl-2-L-amino-6-oxoheptanedioate (R04365, EC 2.3.1.117). Catalysed by 2,3,4,5-tetrahydropyridine-2,6-dicarboxylate N-succinyltransferase: CJS3_1686.
Step 6: N-Succinyl-2-L-amino-6-oxoheptanedioate <=> N-Succinyl-LL-2,6-diaminoheptanedioate. N-Succinyl-LL-2,6-diaminoheptanedioate + 2-Oxoglutarate <=> N-Succinyl-2-L-amino-6-oxoheptanedioate + L-Glutamate (R04475, EC 2.6.1.17). Catalysed by acetylornithine/N-succinyldiaminopimelate aminotransferase: argD (CJS3_0216).
Step 7: N-Succinyl-LL-2,6-diaminoheptanedioate => LL-2,6-Diaminoheptanedioate. N-Succinyl-LL-2,6-diaminoheptanedioate + H2O <=> Succinate + LL-2,6-Diaminoheptanedioate (R02734, EC 3.5.1.18). Catalysed by succinyl-diaminopimelate desuccinylase: dapE (CJS3_1097).
Step 8: LL-2,6-Diaminoheptanedioate <=> meso-2,6-Diaminoheptanedioate (R02735, EC 5.1.1.7). Catalysed by diaminopimelate epimerase: dapF (CJS3_1609).
Step 9: meso-2,6-Diaminoheptanedioate => L-Lysine. meso-2,6-Diaminoheptanedioate <=> L-Lysine + CO2 (R00451, EC 4.1.1.20). Catalysed by diaminopimelate decarboxylase: lysA (CJS3_0300).

Further reactions:
meso-2,6-Diaminoheptanedioate => UDP-N-acetylmuramoyl-L-alanyl-gamma-D-glutamyl-meso-2,6-diaminopimelate. ATP + UDP-N-acetylmuramoyl-L-alanyl-D-glutamate + meso-2,6-Diaminoheptanedioate <=> ADP + Orthophosphate + UDP-N-acetylmuramoyl-L-alanyl-gamma-D-glutamyl-meso-2,6-diaminopimelate (R02788, EC 6.3.2.13). Catalysed by UDP-N-acetylmuramoyl-L-alanyl-D-glutamate--2,6-diaminopimelate ligase: murE (CJS3_1723).
UDP-N-acetylmuramoyl-L-alanyl-gamma-D-glutamyl-meso-2,6-diaminopimelate => UDP-N-acetylmuramoyl-L-alanyl-D-glutamyl-6-carboxy-L-lysyl-D-alanyl-D-alanine. ATP + UDP-N-acetylmuramoyl-L-alanyl-gamma-D-glutamyl-meso-2,6-diaminopimelate + D-Alanyl-D-alanine <=> ADP + Orthophosphate + UDP-N-acetylmuramoyl-L-alanyl-D-glutamyl-6-carboxy-L-lysyl-D-alanyl-D-alanine (R04617, EC 6.3.2.10). Catalysed by UDP-N-acetylmuramoyl-tripeptide--D-alanyl-D-alanine ligase: CJS3_0843.
L-Homoserine <=> L-Aspartate 4-semialdehyde. L-Homoserine + NAD+ <=> L-Aspartate 4-semialdehyde + NADH + H+ (R01773, EC 1.1.1.3). Catalysed by homoserine dehydrogenase: hom (CJS3_0148).
L-Homoserine <=> L-Aspartate 4-semialdehyde. L-Homoserine + NADP+ <=> L-Aspartate 4-semialdehyde + NADPH + H+ (R01775, EC 1.1.1.3). Catalysed by homoserine dehydrogenase: hom.

Modules complete in this genome:
Lysine biosynthesis, succinyl-DAP pathway, aspartate => lysine (M00016)
